simulation_71 (FioSysBio/findtargetsweb): Starch and sucrose metabolism
Organism: Pseudomonas aeruginosa PAO1
6 reactions and 3 genes.
The model file names no subsystems; reactions are grouped by the subsystem or pathway that their identifiers have in BiGG, VMH, KEGG or MetaCyc, so a group may be only a fragment of its pathway.

- H2O + CELB → 2 D-Glucose in the cytoplasm. beta-D-Glucoside glucohydrolase (EC 3.2.1.21, 3.2.1.74), encoded by bglX.
- 2 D-Glucose → H2O + TRHL in the cytoplasm. alpha,alpha-trehalase (EC 3.2.1.28), encoded by treA.
- TRHL → Maltose in the cytoplasm. maltose alpha-D-glucosyltransferase; (EC 5.4.99.16), encoded by PA2152.
- Maltose → TRHL in the cytoplasm. maltose alpha-D-glucosyltransferase; (EC 5.4.99.16), encoded by PA2152.
- H2O + TRHL → 2 D-Glucose in the cytoplasm. alpha,alpha-trehalase (EC 3.2.1.28), encoded by treA.
- ATP + H+ + Glucose-1-phosphate → PPi + ADPglucose in the cytoplasm. glucose-1-phosphate adenylyltransferase (EC 2.7.7.27), no gene assigned.